Generated by homology with MetaCyc database (JunGeng/Microbiota-D3): L-lysine biosynthesis III
Organism: Mitsuokella multacida DSM 20544
6 reactions and 6 genes.

reaction | equation | compartment | EC | gene rule | PMID
DIHYDRODIPICSYN-RXN: 4-hydroxy-tetrahydrodipicolinate synthase | L-aspartate 4-semialdehyde + pyruvate -> (2S,4S)-4-hydroxy-2,3,4,5-tetrahydrodipicolinate + H+ + H2O | system | 4.3.3.7 | dapA | 20503968
RXN-14014: 4-hydroxy-tetrahydrodipicolinate reductase | (2S,4S)-4-hydroxy-2,3,4,5-tetrahydrodipicolinate + NADH-P-OR-NOP + H+ -> (S)-2,3,4,5-tetrahydrodipicolinate + NAD(P)+ + H2O | system | 1.17.1.8 | dapB | 4378965
DIAMINOPIMELATE-DEHYDROGENASE-RXN: meso-diaminopimelate D-dehydrogenase;meso-diaminopimelate dehydrogenase | meso-diaminopimelate + NADP+ + H2O <-> ammonium + L-alpha-amino-epsilon-keto-pimelate + NADPH + H+ | system | 1.4.1.16 | MITSMUL_RS06105 | -
DIAMINOPIMDECARB-RXN: diaminopimelate decarboxylase | meso-diaminopimelate + H+ -> CO2 + L-lysine | system | 4.1.1.20 | MITSMUL_RS06715 | -
ASPARTATEKIN-RXN: aspartate kinase;aspartokinase | ATP + L-aspartate -> ADP + L-aspartyl-4-phosphate | system | 2.7.2.4 | MITSMUL_RS01610 | -
ASPARTATE-SEMIALDEHYDE-DEHYDROGENASE-RXN: aspartate semialdehyde dehydrogenase;aspartate-beta-semialdehyde dehydrogenase;aspartate-semialdehyde dehydrogenase | L-aspartate 4-semialdehyde + NADP+ + phosphate <-> L-aspartyl-4-phosphate + NADPH + H+ | system | 1.2.1.11 | MITSMUL_RS02395 | -